One subsystem of AGORA2 Escherichia coli KTE54, a genome-scale metabolic model of Escherichia coli KTE54, version 2.01: 33 reactions and 39 genes.

reaction | equation | compartment | EC | gene rule | PMID
3-hydroxycinnamate hydroxylase | 3-hydroxycinnamic acid + proton + Nicotinamide adenine dinucleotide - reduced + O2 → 2,3-dihydroxicinnamic acid + Water + Nicotinamide adenine dinucleotide | cytosol | 1.14.13.- | A1SG_RS13845 | -
2,3-dihydroxycinnamate 1,2-dioxygenase | 2,3-dihydroxicinnamic acid + O2 → proton + 2-hydroxy-6-ketononatrienedioate | cytosol | 1.13.11.16 | A1SG_RS13840 | -
2-hydroxy-6-ketononotrienedioate hydrolase | Water + 2-hydroxy-6-ketononatrienedioate → Fumarate + proton + 2-Oxopent-4-enoate | cytosol | 3.7.1.14 | A1SG_RS13835 | -
2-oxopent-4-enoate hydratase | Water + 2-Oxopent-4-enoate → 4-Hydroxy-2-oxopentanoate | cytosol | 4.2.1.80 | WP_000160742.1 or A1SG_RS13830 | -
4-hydroxy-2-oxopentanoate aldolase | 4-Hydroxy-2-oxopentanoate → Acetaldehyde + Pyruvate | cytosol | 4.1.3.39 | (WP_001013499.1 or A1SG_RS13820) or (A1SG_RS13820 or WP_001013499.1) | -
3-(3-hydroxy-phenyl)propionate hydroxylase | 3-(3-hydroxy-phenyl)propionate + proton + Nicotinamide adenine dinucleotide - reduced + O2 → 3-(2,3-Dihydroxyphenyl)propanoate + Water + Nicotinamide adenine dinucleotide | cytosol | 1.14.13.- | A1SG_RS13845 | -
2,3-dihydroxypheylpropionate 1,2-dioxygenase | 3-(2,3-Dihydroxyphenyl)propanoate + O2 → proton + 2-Hydroxy-6-oxonona-2,4-diene-1,9-dioate | cytosol | 1.13.11.16 | A1SG_RS13840 | -
2-hydroxy-6-ketonona-2,4-dienedioic acid hydrolase | Water + 2-Hydroxy-6-oxonona-2,4-diene-1,9-dioate → proton + 2-Oxopent-4-enoate + Succinate | cytosol | 3.7.1.- | A1SG_RS13835 | -
3-deoxy-D-arabino-heptulosonate 7-phosphate synthetase | D-Erythrose 4-phosphate + Water + Phosphoenolpyruvate → 2-Dehydro-3-deoxy-D-arabino-heptonate 7-phosphate + hydrogenphosphate | cytosol | 4.1.2.15 | unknown gene and (A1SG_RS11895 or A1SG_RS03295 or A1SG_RS07660) and unknown gene | -
3-dehydroquinate synthase | 2-Dehydro-3-deoxy-D-arabino-heptonate 7-phosphate → 3-Dehydroquinate + hydrogenphosphate | cytosol | 4.2.3.4 | WP_000439850.1 or A1SG_RS20845 | -
3-dehydroquinate dehydratase, irreversible | 3-Dehydroquinate → 3-Dehydroshikimate + Water | cytosol | 4.2.1.10 | A1SG_RS07720 | -
shikimate dehydrogenase | 3-Dehydroshikimate + proton + Nicotinamide adenine dinucleotide phosphate - reduced ⇌ Nicotinamide adenine dinucleotide phosphate + Shikimate | cytosol | 1.1.1.25 | A1SG_RS21290 or A1SG_RS07725 or WP_000451230.1 or WP_000383491.1 | -
shikimate:NAD+ 3-oxidoreductase | Nicotinamide adenine dinucleotide + Shikimate ⇌ 3-Dehydroshikimate + proton + Nicotinamide adenine dinucleotide - reduced | cytosol | - | WP_000383491.1 | -
shikimate kinase | ATP + Shikimate → ADP + proton + Shikimate 5-phosphate | cytosol | 2.7.1.71 | 1182661.3.182_1.peg | -
3-phosphoshikimate 1-carboxyvinyltransferase | Phosphoenolpyruvate + Shikimate 5-phosphate ⇌ 5-O-(1-Carboxyvinyl)-3-phosphoshikimate + hydrogenphosphate | cytosol | 2.5.1.19 | 1182661.3.2237_6.peg | -
chorismate synthase | 5-O-(1-Carboxyvinyl)-3-phosphoshikimate → chorismate + hydrogenphosphate | cytosol | 4.2.3.5 | 1182661.3.3583.peg | -
chorismate mutase | chorismate → Prephenate | cytosol | 5.4.99.5 | 1182661.3.3847_10_13.peg or 1182661.3.3848_10_23.peg | -
L-arogenate aminotransferase | L-Arogenate + 2-Oxoglutarate ⇌ L-glutamate + Prephenate | cytosol | - | A1SG_RS00925 or WP_001309772.1 | -
Phenylalanine Transaminase | 2-Oxoglutarate + L-phenylalanine ⇌ L-glutamate + keto-phenylpyruvate | cytosol | 2.6.1.1, 2.6.1.42, 2.6.1.5, 2.6.1.57, 2.6.1.58, 2.6.1.9 | 1182661.3.1174_21.peg or 1182661.3.2257_21.peg or 1182661.3.2694_21.peg or 1182661.3.3277_20.peg or 1182661.3.3888_21.peg or 1182661.3.908_16.peg | -
L-arogenate:2-oxoglutarate aminotransferase | L-Arogenate + Oxaloacetate ⇌ L-aspartate + Prephenate | cytosol | 2.6.1.57 | 1182661.3.1174_21.peg or 1182661.3.2257_21.peg or 1182661.3.2694_21.peg or 1182661.3.3277_20.peg or 1182661.3.3888_21.peg or 1182661.3.908_16.peg | -
prephenate dehydratase | proton + Prephenate → Carbon dioxide + Water + keto-phenylpyruvate | cytosol | 4.2.1.51 | 1182661.3.3847_10_13.peg | -
L-quinate:NADP+ 3-oxidoreductase | Nicotinamide adenine dinucleotide phosphate + Quinate ⇌ 3-Dehydroquinate + proton + Nicotinamide adenine dinucleotide phosphate - reduced | cytosol | - | WP_000383491.1 | -
Quinate:NAD+ 5-oxidoreductase | Nicotinamide adenine dinucleotide + Quinate ⇌ 3-Dehydroquinate + proton + Nicotinamide adenine dinucleotide - reduced | cytosol | - | WP_000383491.1 | -
Melilotate 3-monooxygenase | proton + Melilotate + Nicotinamide adenine dinucleotide - reduced + O2 → 3-(2,3-Dihydroxyphenyl)propanoate + Water + Nicotinamide adenine dinucleotide | cytosol | 1.14.13.4 | A1SG_RS13845 | -
Phenylacetate Coenzyme A Ligase | ATP + Coenzyme A + phenylacetate → AMP + phenylacetyl-CoA(4-) + Diphosphate | cytosol | 6.2.1.30 | - | -
predicted multicomponent oxygenase/reductase subunit for phenylacetic acid degradation | Water + O2 + phenylacetyl-CoA(4-) → cis-dihydrodiol derivative of phenylacetyl-CoA | cytosol | 1.14.13.149 | - | -
Beta-ketoadipyl-CoA thiolase | Coenzyme A + cis-dihydrodiol derivative of phenylacetyl-CoA + Water → Acetyl-CoA + 3-hydroxyadipyl-CoA | cytosol | 2.3.1.16 | - | -
L-Phenylalanine Carboxy-Lyase | proton + L-phenylalanine → Carbon dioxide + 2-phenylethanamine | cytosol | 4.1.1.28, 4.1.1.53 | WP_001005579.1 or A1SG_RS17770 | -
Phenylpropanoate Dioxygenase | proton + Nicotinamide adenine dinucleotide - reduced + O2 + Phenylpropanoate → cis-3-(3-carboxyethyl)-3,5-cyclohexadiene-1,2-diol + Nicotinamide adenine dinucleotide | cytosol | 1.14.12.19 | A1SG_RS03605 or A1SG_RS03600 or (A1SG_RS03595 and A1SG_RS03585) | -
2,3-dihydroxyphenylpropionate dehydrogenase | cis-3-(3-carboxyethyl)-3,5-cyclohexadiene-1,2-diol + Nicotinamide adenine dinucleotide → 3-(2,3-Dihydroxyphenyl)propanoate + proton + Nicotinamide adenine dinucleotide - reduced | cytosol | 1.3.1.87 | A1SG_RS03590 | -
L-Phenylalanine ammonia-lyase | L-phenylalanine ⇌ trans-Cinnamate + Ammonium | cytosol | - | A1SG_RS0122390 or WP_001316209.1 | -
Cinnamate dioxygenase | trans-Cinnamate + proton + Nicotinamide adenine dinucleotide - reduced + O2 → cis-3-(3-carboxyethenyl)-3,5-cyclohexadiene-1,2-diol + Nicotinamide adenine dinucleotide | cytosol | 1.14.12.19, 1.14.12.- | A1SG_RS03605 or A1SG_RS03600 | -
2,3-dihydroxycinnamate dehydrogenase | cis-3-(3-carboxyethenyl)-3,5-cyclohexadiene-1,2-diol + Nicotinamide adenine dinucleotide → 2,3-dihydroxicinnamic acid + proton + Nicotinamide adenine dinucleotide - reduced | cytosol | 1.3.1.87 | A1SG_RS03590 | -

Genes: A1SG_RS13845, 1182661.3.3847_10_13.peg, 1182661.3.3848_10_23.peg, 1182661.3.3583.peg, A1SG_RS03605, A1SG_RS03600, A1SG_RS11895, A1SG_RS03295, A1SG_RS07660, A1SG_RS03590, A1SG_RS13840, WP_000439850.1, A1SG_RS20845, A1SG_RS07720, A1SG_RS13835, WP_001013499.1, A1SG_RS13820, A1SG_RS00925, WP_001309772.1, 1182661.3.1174_21.peg, 1182661.3.2257_21.peg, 1182661.3.2694_21.peg, 1182661.3.3277_20.peg, 1182661.3.3888_21.peg, 1182661.3.908_16.peg, WP_000160742.1, A1SG_RS13830, WP_001005579.1, A1SG_RS17770, A1SG_RS03595, A1SG_RS03585, 1182661.3.2237_6.peg, A1SG_RS0122390, WP_001316209.1, WP_000383491.1, A1SG_RS21290, A1SG_RS07725, WP_000451230.1, 1182661.3.182_1.peg

Subsystem: Phenylalanine metabolism